One subsystem of genome5 (anttonalberdi/metadeep), a genome-scale metabolic model of an organism or community that the file does not name: 5 reactions and 6 genes.
The model file names no subsystems; reactions are grouped by the subsystem or pathway that their identifiers have in BiGG, VMH, KEGG or MetaCyc, so a group may be only a fragment of its pathway.

- 5-phospho-α-D-ribose 1-diphosphate + L-glutamine + H2O -> 5-phospho-β-D-ribosylamine + diphosphate + L-glutamate in the cytosol. amidophosphoribosyltransferase, encoded by (NODE_5_length_343829_cov_14.104202_192) or (NODE_23_length_161204_cov_13.972740_19).
- 5-phospho-β-D-ribosylamine + ATP + glycine -> H+ + ADP + phosphate + N1-(5-phospho-β-D-ribosyl)glycinamide in the cytosol. phosphoribosylamine—glycine ligase, encoded by NODE_5_length_343829_cov_14.104202_188.
- an N10-formyltetrahydrofolate + N1-(5-phospho-β-D-ribosyl)glycinamide -> a tetrahydrofolate + N2-formyl-N1-(5-phospho-β-D-ribosyl)glycinamide + H+ in the cytosol. phosphoribosylglycinamide formyltransferase 1, encoded by NODE_5_length_343829_cov_14.104202_190.
- ATP + N2-formyl-N1-(5-phospho-β-D-ribosyl)glycinamide + L-glutamine + H2O -> H+ + L-glutamate + ADP + phosphate + 2-(formamido)-N1-(5-phospho-β-D-ribosyl)acetamidine in the cytosol. phosphoribosylformylglycinamide synthetase, encoded by NODE_5_length_343829_cov_14.104202_194.
- ATP + 2-(formamido)-N1-(5-phospho-β-D-ribosyl)acetamidine -> H+ + ADP + phosphate + 5-amino-1-(5-phospho-β-D-ribosyl)imidazole in the cytosol. phosphoribosylformylglycinamide cyclo-ligase, encoded by NODE_5_length_343829_cov_14.104202_191.

Genes: NODE_5_length_343829_cov_14.104202_192, NODE_23_length_161204_cov_13.972740_19, NODE_5_length_343829_cov_14.104202_194, NODE_5_length_343829_cov_14.104202_191, NODE_5_length_343829_cov_14.104202_190, NODE_5_length_343829_cov_14.104202_188

Subsystem: 5-aminoimidazole ribonucleotide biosynthesis I